Cardiolipin Biosynthesis CL(18:0/22:6(4Z,7Z,10Z,13Z,16Z,19Z)/20:2(11Z,14Z)/22:6(4Z,7Z,10Z,13Z,16Z,19Z)) (SMP0291167)

Organism: Mus musculus
Category: Metabolite Pathway / Metabolic

Summary
Cardiolipin (CL) is an important component of the inner mitochondrial membrane where it constitutes about 20% of the total lipid composition. It is essential for the optimal function of numerous enzymes that are involved in mitochondrial energy metabolism (Wikipedia). Cardiolipin biosynthesis occurs mainly in the mitochondria, but there also exists an alternative synthesis route for CDP-diacylglycerol that takes place in the endoplasmic reticulum. This second route may supplement this pathway. All membrane-localized enzymes are coloured dark green in the image. First, dihydroxyacetone phosphate (or glycerone phosphate) from glycolysis is used by the cytosolic enzyme glycerol-3-phosphate dehydrogenase [NAD(+)] to synthesize sn-glycerol 3-phosphate. Second, the mitochondrial outer membrane enzyme glycerol-3-phosphate acyltransferase esterifies an acyl-group to the sn-1 position of sn-glycerol 3-phosphate to form 1-acyl-sn-glycerol 3-phosphate (lysophosphatidic acid or LPA). Third, the enzyme 1-acyl-sn-glycerol-3-phosphate acyltransferase converts LPA into phosphatidic acid (PA or 1,2-diacyl-sn-glycerol 3-phosphate) by esterifying an acyl-group to the sn-2 position of the glycerol backbone. PA is then transferred to the inner mitochondrial membrane to continue cardiolipin synthesis. Fourth, magnesium-dependent phosphatidate cytidylyltransferase catalyzes the conversion of PA into CDP-diacylglycerol. Fifth, CDP-diacylglycerol--glycerol-3-phosphate 3-phosphatidyltransferase synthesizes phosphatidylglycerophosphate (PGP). Sixth, phosphatidylglycerophosphatase and protein-tyrosine phosphatase dephosphorylates PGP to form phosphatidylglycerol (PG). Last, cardiolipin synthase catalyzes the synthesis of cardiolipin by transferring a phosphatidyl group from a second CDP-diacylglycerol to PG. It requires a divalent metal cation cofactor.

Proteins
Glycerol-3-phosphate dehydrogenase [NAD(+)], cytoplasmic (Gpd1, P13707); Glycerol-3-phosphate dehydrogenase [NAD(+)], cytoplasmic (Gpd1, Q5DTS5); 1-Acyl-sn-glycerol-3-phosphate acyltransferase epsilon (Agpat5, Q9D1E8); 1-acyl-sn-glycerol-3-phosphate acyltransferase epsilon (Agpat5, Q8CGN6); Phosphatidate cytidylyltransferase 2 (Cds2, Q99L43); Phosphatidate cytidylyltransferase 2 (Cds2, Q6NSU1); CDP-diacylglycerol--glycerol-3-phosphate 3-phosphatidyltransferase, mitochondrial (Pgs1, Q8BHF7); CDP-diacylglycerol--glycerol-3-phosphate 3-phosphatidyltransferase, mitochondrial (Pgs1, Q8R4R7); Phosphatidylglycerophosphatase and protein-tyrosine phosphatase 1 (Ptpmt1, Q66GT5); Phosphatidylglycerophosphatase and protein-tyrosine phosphatase 1 (Ptpmt1, Q9D622); Glycerol-3-phosphate acyltransferase; Cardiolipin synthase

Genes in the diagram
Gpam, Crls1

Metabolites
CDP-DG(18:0/22:6(4Z,7Z,10Z,13Z,16Z,19Z)); Coenzyme A; Cytidine monophosphate; Cytidine triphosphate; Dihydroxyacetone phosphate; Docosahexaenoyl-CoA; Glycerol 3-phosphate; Heptadecanoyl-CoA; Hydrogen Ion; LysoPA(18:0/0:0); NAD; NADH; PA(18:0/22:6(4Z,7Z,10Z,13Z,16Z,19Z)); PG(16:0/16:0); PGP(18:0/22:6(4Z,7Z,10Z,13Z,16Z,19Z)); Phosphate; Pyrophosphate; Water

Reactions among these elements
1. Dihydroxyacetone phosphate + NADH => Glycerol 3-phosphate + NAD; catalysed by Glycerol-3-phosphate dehydrogenase [NAD(+)], cytoplasmic (Gpd1)
2. LysoPA(18:0/0:0) + Docosahexaenoyl-CoA => PA(18:0/22:6(4Z,7Z,10Z,13Z,16Z,19Z)) + Coenzyme A; catalysed by 1-Acyl-sn-glycerol-3-phosphate acyltransferase epsilon (Agpat5)
3. Cytidine triphosphate + PA(18:0/22:6(4Z,7Z,10Z,13Z,16Z,19Z)) => Pyrophosphate + CDP-DG(18:0/22:6(4Z,7Z,10Z,13Z,16Z,19Z)); catalysed by Phosphatidate cytidylyltransferase 2 (Cds2)
4. CDP-DG(18:0/22:6(4Z,7Z,10Z,13Z,16Z,19Z)) + Glycerol 3-phosphate => PGP(18:0/22:6(4Z,7Z,10Z,13Z,16Z,19Z)) + Cytidine monophosphate; catalysed by CDP-diacylglycerol--glycerol-3-phosphate 3-phosphatidyltransferase, mitochondrial (Pgs1)

References
PMID 3027100, PMID 3755721, PMID 3015943, PMID 1721057, PMID 16682971, PMID 16141072